Cecum.out.p_ctg.gfa.seq.fa.len.circular.fa.120 (ParkinsonLab/ChickenGIT_modeling): reductive glycine pathway of autotrophic CO2 fixation
Organism: an organism or community that the file does not name
7 reactions and 3 genes.

- ATP + CoA + Acetate → PPi + H+ + Acetyl-CoA + AMP in the cytosol. Acetate:CoA ligase (AMP-forming) (EC 6.2.1.1), no gene assigned.
- ATP + Acetate ⇌ ADP + Acetylphosphate in the cytosol. ATP:acetate phosphotransferase (EC 2.7.2.1), encoded by Cecum_out_p_ctg_gfa_seq_fa_len_circular__1651901_1650726.
- ATP + Acetate → PPi + Acetyl adenylate in the cytosol. ATP:acetate adenylyltransferase (EC 6.2.1.1), no gene assigned.
- CoA + Acetyl adenylate → H+ + Acetyl-CoA + AMP in the cytosol. acetyl adenylate:CoA acetyltransferase (EC 6.2.1.1), no gene assigned.
- ATP + Formate + Tetrahydrofolate → Phosphate + ADP + 10-Formyltetrahydrofolate in the cytosol. Formate:tetrahydrofolate ligase (ADP-forming) (EC 6.3.4.3), encoded by Cecum_out_p_ctg_gfa_seq_fa_len_circular__1464177_1465829.
- H2O + 5-10-Methenyltetrahydrofolate ⇌ H+ + 10-Formyltetrahydrofolate in the cytosol. 5,10-Methenyltetrahydrofolate 5-hydrolase(decyclizing) (EC 3.5.4.9), encoded by Cecum_out_p_ctg_gfa_seq_fa_len_circular__1241641_1242471.
- NADP + 5-10-Methylenetetrahydrofolate ⇌ NADPH + 5-10-Methenyltetrahydrofolate in the cytosol. 5,10-methylenetetrahydrofolate:NADP+ oxidoreductase (EC 1.5.1.5), encoded by Cecum_out_p_ctg_gfa_seq_fa_len_circular__1241641_1242471.